# Metabolic pathways - Thiomicrospira microaerophila (part 1 of 5)
KEGG pathway tmh01100
Organism: Thiomicrospira microaerophila (Prokaryotes > Bacteria > other Gammaproteobacteria > Thiomicrospira)
Genes are placed on KEGG's reference pathway by orthology. The organism may not use every step.
Class: Pathway map

Fatty acid biosynthesis, elongation (module M00083, complete in this genome)
(1) Acetyl-[acyl-carrier protein] + Malonyl-[acyl-carrier protein] <=> Acetoacetyl-[acp]. Acetyl-[acyl-carrier protein] + Malonyl-[acyl-carrier protein] <=> Acetoacetyl-[acp] + CO2 + Acyl-carrier protein (R04355, EC 2.3.1.179, 2.3.1.41). Catalysed by 3-oxoacyl-[acyl-carrier-protein] synthase I: fabB (JX580_01240); 3-oxoacyl-[acyl-carrier-protein] synthase II: fabF (JX580_02480).
(2) Acetoacetyl-[acp] <=> (3R)-3-Hydroxybutanoyl-[acyl-carrier protein]. (3R)-3-Hydroxybutanoyl-[acyl-carrier protein] + NADP+ <=> Acetoacetyl-[acp] + NADPH + H+ (R04533, EC 1.1.1.100). Catalysed by 3-oxoacyl-[acyl-carrier protein] reductase: fabG (JX580_02470).
(3) (3R)-3-Hydroxybutanoyl-[acyl-carrier protein] <=> But-2-enoyl-[acyl-carrier protein]. (3R)-3-Hydroxybutanoyl-[acyl-carrier protein] <=> But-2-enoyl-[acyl-carrier protein] + H2O (R04428, EC 4.2.1.59). Catalysed by 3-hydroxyacyl-[acyl-carrier protein] dehydratase / trans-2-decenoyl-[acyl-carrier protein] isomerase: fabA (JX580_01235); 3-hydroxyacyl-[acyl-carrier-protein] dehydratase: fabZ (JX580_06650).
(4) But-2-enoyl-[acyl-carrier protein] <=> Butyryl-[acp]. Butyryl-[acp] + NAD+ <=> But-2-enoyl-[acyl-carrier protein] + NADH + H+ (R04429, EC 1.3.1.9). Catalysed by enoyl-[acyl-carrier protein] reductase I: JX580_04115. Alternatively: Butyryl-[acp] + NADP+ <=> But-2-enoyl-[acyl-carrier protein] + NADPH + H+ (R04430, EC 1.3.1.10). Catalysed by enoyl-[acyl-carrier protein] reductase I: JX580_04115.
(5) Butyryl-[acp] + Malonyl-[acyl-carrier protein] <=> 3-Oxohexanoyl-[acp]. Butyryl-[acp] + Malonyl-[acyl-carrier protein] <=> 3-Oxohexanoyl-[acp] + CO2 + Acyl-carrier protein (R04952, EC 2.3.1.179, 2.3.1.41). Catalysed by 3-oxoacyl-[acyl-carrier-protein] synthase I: fabB; 3-oxoacyl-[acyl-carrier-protein] synthase II: fabF.
(6) 3-Oxohexanoyl-[acp] <=> (3R)-3-Hydroxyhexanoyl-[acyl-carrier protein]. (3R)-3-Hydroxyhexanoyl-[acyl-carrier protein] + NADP+ <=> 3-Oxohexanoyl-[acp] + NADPH + H+ (R04953, EC 1.1.1.100). Catalysed by 3-oxoacyl-[acyl-carrier protein] reductase: fabG.
(7) (3R)-3-Hydroxyhexanoyl-[acyl-carrier protein] <=> trans-Hex-2-enoyl-[acp]. (3R)-3-Hydroxyhexanoyl-[acyl-carrier protein] <=> trans-Hex-2-enoyl-[acp] + H2O (R04954, EC 4.2.1.59). Catalysed by 3-hydroxyacyl-[acyl-carrier protein] dehydratase / trans-2-decenoyl-[acyl-carrier protein] isomerase: fabA; 3-hydroxyacyl-[acyl-carrier-protein] dehydratase: fabZ.
(8) trans-Hex-2-enoyl-[acp] <=> Hexanoyl-[acp]. Hexanoyl-[acp] + NAD+ <=> trans-Hex-2-enoyl-[acp] + NADH + H+ (R04955, EC 1.3.1.9). Catalysed by enoyl-[acyl-carrier protein] reductase I: JX580_04115. Alternatively: Hexanoyl-[acp] + NADP+ <=> trans-Hex-2-enoyl-[acp] + NADPH + H+ (R04956, EC 1.3.1.10). Catalysed by enoyl-[acyl-carrier protein] reductase I: JX580_04115.
(9) Hexanoyl-[acp] + Malonyl-[acyl-carrier protein] <=> 3-Oxooctanoyl-[acp]. Hexanoyl-[acp] + Malonyl-[acyl-carrier protein] <=> 3-Oxooctanoyl-[acp] + CO2 + Acyl-carrier protein (R04957, EC 2.3.1.179, 2.3.1.41). Catalysed by 3-oxoacyl-[acyl-carrier-protein] synthase I: fabB; 3-oxoacyl-[acyl-carrier-protein] synthase II: fabF.
(10) 3-Oxooctanoyl-[acp] <=> (3R)-3-Hydroxyoctanoyl-[acyl-carrier protein]. (3R)-3-Hydroxyoctanoyl-[acyl-carrier protein] + NADP+ <=> 3-Oxooctanoyl-[acp] + NADPH + H+ (R04536, EC 1.1.1.100). Catalysed by 3-oxoacyl-[acyl-carrier protein] reductase: fabG.
(11) (3R)-3-Hydroxyoctanoyl-[acyl-carrier protein] <=> trans-Oct-2-enoyl-[acp]. (3R)-3-Hydroxyoctanoyl-[acyl-carrier protein] <=> trans-Oct-2-enoyl-[acp] + H2O (R04537, EC 4.2.1.59). Catalysed by 3-hydroxyacyl-[acyl-carrier protein] dehydratase / trans-2-decenoyl-[acyl-carrier protein] isomerase: fabA; 3-hydroxyacyl-[acyl-carrier-protein] dehydratase: fabZ.
(12) trans-Oct-2-enoyl-[acp] <=> Octanoyl-[acp]. Octanoyl-[acp] + NAD+ <=> trans-Oct-2-enoyl-[acp] + NADH + H+ (R04958, EC 1.3.1.9). Catalysed by enoyl-[acyl-carrier protein] reductase I: JX580_04115. Alternatively: Octanoyl-[acp] + NADP+ <=> trans-Oct-2-enoyl-[acp] + NADPH + H+ (R04959, EC 1.3.1.10). Catalysed by enoyl-[acyl-carrier protein] reductase I: JX580_04115.
(13) Octanoyl-[acp] + Malonyl-[acyl-carrier protein] <=> 3-Oxodecanoyl-[acp]. Octanoyl-[acp] + Malonyl-[acyl-carrier protein] <=> 3-Oxodecanoyl-[acp] + CO2 + Acyl-carrier protein (R04960, EC 2.3.1.179, 2.3.1.41). Catalysed by 3-oxoacyl-[acyl-carrier-protein] synthase I: fabB; 3-oxoacyl-[acyl-carrier-protein] synthase II: fabF.
(14) 3-Oxodecanoyl-[acp] <=> (3R)-3-Hydroxydecanoyl-[acyl-carrier protein]. (3R)-3-Hydroxydecanoyl-[acyl-carrier protein] + NADP+ <=> 3-Oxodecanoyl-[acp] + NADPH (R04534, EC 1.1.1.100). Catalysed by 3-oxoacyl-[acyl-carrier protein] reductase: fabG.
(15) (3R)-3-Hydroxydecanoyl-[acyl-carrier protein] <=> trans-Dec-2-enoyl-[acp]. (3R)-3-Hydroxydecanoyl-[acyl-carrier protein] <=> trans-Dec-2-enoyl-[acp] + H2O (R04535, EC 4.2.1.59). Catalysed by 3-hydroxyacyl-[acyl-carrier protein] dehydratase / trans-2-decenoyl-[acyl-carrier protein] isomerase: fabA; 3-hydroxyacyl-[acyl-carrier-protein] dehydratase: fabZ.
(16) trans-Dec-2-enoyl-[acp] <=> Decanoyl-[acp]. Decanoyl-[acp] + NAD+ <=> trans-Dec-2-enoyl-[acp] + NADH + H+ (R04961, EC 1.3.1.9). Catalysed by enoyl-[acyl-carrier protein] reductase I: JX580_04115. Alternatively: Decanoyl-[acp] + NADP+ <=> trans-Dec-2-enoyl-[acp] + NADPH + H+ (R04962, EC 1.3.1.10). Catalysed by enoyl-[acyl-carrier protein] reductase I: JX580_04115.
(17) Decanoyl-[acp] + Malonyl-[acyl-carrier protein] <=> 3-Oxododecanoyl-[acp]. Decanoyl-[acp] + Malonyl-[acyl-carrier protein] <=> 3-Oxododecanoyl-[acp] + CO2 + Acyl-carrier protein (R04963, EC 2.3.1.179, 2.3.1.41). Catalysed by 3-oxoacyl-[acyl-carrier-protein] synthase I: fabB; 3-oxoacyl-[acyl-carrier-protein] synthase II: fabF.
(18) 3-Oxododecanoyl-[acp] <=> (3R)-3-Hydroxydodecanoyl-[acyl-carrier protein]. (3R)-3-Hydroxydodecanoyl-[acyl-carrier protein] + NADP+ <=> 3-Oxododecanoyl-[acp] + NADPH + H+ (R04964, EC 1.1.1.100). Catalysed by 3-oxoacyl-[acyl-carrier protein] reductase: fabG.
(19) (3R)-3-Hydroxydodecanoyl-[acyl-carrier protein] <=> trans-Dodec-2-enoyl-[acp]. (3R)-3-Hydroxydodecanoyl-[acyl-carrier protein] <=> trans-Dodec-2-enoyl-[acp] + H2O (R04965, EC 4.2.1.59). Catalysed by 3-hydroxyacyl-[acyl-carrier protein] dehydratase / trans-2-decenoyl-[acyl-carrier protein] isomerase: fabA; 3-hydroxyacyl-[acyl-carrier-protein] dehydratase: fabZ.
(20) trans-Dodec-2-enoyl-[acp] <=> Dodecanoyl-[acyl-carrier protein]. Dodecanoyl-[acyl-carrier protein] + NAD+ <=> trans-Dodec-2-enoyl-[acp] + NADH + H+ (R04724, EC 1.3.1.9). Catalysed by enoyl-[acyl-carrier protein] reductase I: JX580_04115. Alternatively: Dodecanoyl-[acyl-carrier protein] + NADP+ <=> trans-Dodec-2-enoyl-[acp] + NADPH + H+ (R04725, EC 1.3.1.10). Catalysed by enoyl-[acyl-carrier protein] reductase I: JX580_04115.
(21) Dodecanoyl-[acyl-carrier protein] + Malonyl-[acyl-carrier protein] <=> 3-Oxotetradecanoyl-[acp]. Dodecanoyl-[acyl-carrier protein] + Malonyl-[acyl-carrier protein] <=> 3-Oxotetradecanoyl-[acp] + CO2 + Acyl-carrier protein (R04726, EC 2.3.1.179, 2.3.1.41). Catalysed by 3-oxoacyl-[acyl-carrier-protein] synthase I: fabB; 3-oxoacyl-[acyl-carrier-protein] synthase II: fabF.
(22) 3-Oxotetradecanoyl-[acp] <=> (3R)-3-Hydroxytetradecanoyl-[acyl-carrier protein]. (3R)-3-Hydroxytetradecanoyl-[acyl-carrier protein] + NADP+ <=> 3-Oxotetradecanoyl-[acp] + NADPH + H+ (R04566, EC 1.1.1.100). Catalysed by 3-oxoacyl-[acyl-carrier protein] reductase: fabG.
(23) (3R)-3-Hydroxytetradecanoyl-[acyl-carrier protein] <=> trans-Tetradec-2-enoyl-[acp]. (3R)-3-Hydroxytetradecanoyl-[acyl-carrier protein] <=> trans-Tetradec-2-enoyl-[acp] + H2O (R04568, EC 4.2.1.59). Catalysed by 3-hydroxyacyl-[acyl-carrier protein] dehydratase / trans-2-decenoyl-[acyl-carrier protein] isomerase: fabA; 3-hydroxyacyl-[acyl-carrier-protein] dehydratase: fabZ.
(24) trans-Tetradec-2-enoyl-[acp] <=> Tetradecanoyl-[acp]. Tetradecanoyl-[acp] + NAD+ <=> trans-Tetradec-2-enoyl-[acp] + NADH + H+ (R04966, EC 1.3.1.9). Catalysed by enoyl-[acyl-carrier protein] reductase I: JX580_04115. Alternatively: Tetradecanoyl-[acp] + NADP+ <=> trans-Tetradec-2-enoyl-[acp] + NADPH + H+ (R04967, EC 1.3.1.10). Catalysed by enoyl-[acyl-carrier protein] reductase I: JX580_04115.
(25) Tetradecanoyl-[acp] + Malonyl-[acyl-carrier protein] <=> 3-Oxohexadecanoyl-[acp]. Tetradecanoyl-[acp] + Malonyl-[acyl-carrier protein] <=> 3-Oxohexadecanoyl-[acp] + CO2 + Acyl-carrier protein (R04968, EC 2.3.1.179, 2.3.1.41). Catalysed by 3-oxoacyl-[acyl-carrier-protein] synthase I: fabB; 3-oxoacyl-[acyl-carrier-protein] synthase II: fabF.
(26) 3-Oxohexadecanoyl-[acp] <=> (3R)-3-Hydroxypalmitoyl-[acyl-carrier protein]. (3R)-3-Hydroxypalmitoyl-[acyl-carrier protein] + NADP+ <=> 3-Oxohexadecanoyl-[acp] + NADPH + H+ (R04543, EC 1.1.1.100). Catalysed by 3-oxoacyl-[acyl-carrier protein] reductase: fabG.
(27) (3R)-3-Hydroxypalmitoyl-[acyl-carrier protein] <=> trans-Hexadec-2-enoyl-[acp]. (3R)-3-Hydroxypalmitoyl-[acyl-carrier protein] <=> trans-Hexadec-2-enoyl-[acp] + H2O (R04544, EC 4.2.1.59). Catalysed by 3-hydroxyacyl-[acyl-carrier protein] dehydratase / trans-2-decenoyl-[acyl-carrier protein] isomerase: fabA; 3-hydroxyacyl-[acyl-carrier-protein] dehydratase: fabZ.
(28) trans-Hexadec-2-enoyl-[acp] <=> Hexadecanoyl-[acp]. Hexadecanoyl-[acp] + NAD+ <=> trans-Hexadec-2-enoyl-[acp] + NADH + H+ (R04969, EC 1.3.1.9). Catalysed by enoyl-[acyl-carrier protein] reductase I: JX580_04115. Alternatively: Hexadecanoyl-[acp] + NADP+ <=> trans-Hexadec-2-enoyl-[acp] + NADPH + H+ (R04970, EC 1.3.1.10). Catalysed by enoyl-[acyl-carrier protein] reductase I: JX580_04115.

De novo purine biosynthesis, PRPP + glutamine => IMP (module M00048, complete in this genome)
(1) 5-Phospho-alpha-D-ribose 1-diphosphate + L-Glutamine <=> 5-Phosphoribosylamine. 5-Phosphoribosylamine + Diphosphate + L-Glutamate <=> L-Glutamine + 5-Phospho-alpha-D-ribose 1-diphosphate + H2O (R01072, EC 2.4.2.14). Catalysed by amidophosphoribosyltransferase: purF (JX580_02855).
(2) 5-Phosphoribosylamine <=> 5'-Phosphoribosylglycinamide. ATP + 5-Phosphoribosylamine + Glycine <=> ADP + Orthophosphate + 5'-Phosphoribosylglycinamide (R04144, EC 6.3.4.13). Catalysed by phosphoribosylamine---glycine ligase: purD (JX580_05520).
(3) 5'-Phosphoribosylglycinamide <=> 5'-Phosphoribosyl-N-formylglycinamide. 10-Formyltetrahydrofolate + 5'-Phosphoribosylglycinamide <=> Tetrahydrofolate + 5'-Phosphoribosyl-N-formylglycinamide (R04325, EC 2.1.2.2). Catalysed by phosphoribosylglycinamide formyltransferase 1: purN (JX580_03785). Alternatively: Formate + ATP + 5'-Phosphoribosylglycinamide <=> ADP + Orthophosphate + 5'-Phosphoribosyl-N-formylglycinamide (R06974, EC 6.3.1.21). Catalysed by phosphoribosylglycinamide formyltransferase 2: purT (JX580_10770).
(4) 5'-Phosphoribosyl-N-formylglycinamide <=> 2-(Formamido)-N1-(5'-phosphoribosyl)acetamidine. ATP + 5'-Phosphoribosyl-N-formylglycinamide + L-Glutamine + H2O <=> ADP + Orthophosphate + 2-(Formamido)-N1-(5'-phosphoribosyl)acetamidine + L-Glutamate (R04463, EC 6.3.5.3). Catalysed by phosphoribosylformylglycinamidine synthase: purL (JX580_04745).
(5) 2-(Formamido)-N1-(5'-phosphoribosyl)acetamidine <=> Aminoimidazole ribotide. ATP + 2-(Formamido)-N1-(5'-phosphoribosyl)acetamidine <=> ADP + Orthophosphate + Aminoimidazole ribotide (R04208, EC 6.3.3.1). Catalysed by phosphoribosylformylglycinamidine cyclo-ligase: purM (JX580_03790).
(6) Aminoimidazole ribotide <=> 5-Carboxyamino-1-(5-phospho-D-ribosyl)imidazole. ATP + Aminoimidazole ribotide + HCO3- <=> ADP + Orthophosphate + 5-Carboxyamino-1-(5-phospho-D-ribosyl)imidazole (R07404, EC 6.3.4.18). Catalysed by 5-(carboxyamino)imidazole ribonucleotide synthase: JX580_08075.
(7) 5-Carboxyamino-1-(5-phospho-D-ribosyl)imidazole <=> 1-(5-Phospho-D-ribosyl)-5-amino-4-imidazolecarboxylate (R07405, EC 5.4.99.18). Catalysed by 5-(carboxyamino)imidazole ribonucleotide mutase: purE (JX580_08070).
(8) 1-(5-Phospho-D-ribosyl)-5-amino-4-imidazolecarboxylate <=> 1-(5'-Phosphoribosyl)-5-amino-4-(N-succinocarboxamide)-imidazole. ATP + 1-(5-Phospho-D-ribosyl)-5-amino-4-imidazolecarboxylate + L-Aspartate <=> ADP + Orthophosphate + 1-(5'-Phosphoribosyl)-5-amino-4-(N-succinocarboxamide)-imidazole (R04591, EC 6.3.2.6). Catalysed by phosphoribosylaminoimidazole-succinocarboxamide synthase: JX580_10275.
(9) 1-(5'-Phosphoribosyl)-5-amino-4-(N-succinocarboxamide)-imidazole <=> 1-(5'-Phosphoribosyl)-5-amino-4-imidazolecarboxamide. 1-(5'-Phosphoribosyl)-5-amino-4-(N-succinocarboxamide)-imidazole <=> Fumarate + 1-(5'-Phosphoribosyl)-5-amino-4-imidazolecarboxamide (R04559, EC 4.3.2.2). Catalysed by adenylosuccinate lyase: purB (JX580_06895).
(10) 1-(5'-Phosphoribosyl)-5-amino-4-imidazolecarboxamide <=> 1-(5'-Phosphoribosyl)-5-formamido-4-imidazolecarboxamide. 10-Formyltetrahydrofolate + 1-(5'-Phosphoribosyl)-5-amino-4-imidazolecarboxamide <=> Tetrahydrofolate + 1-(5'-Phosphoribosyl)-5-formamido-4-imidazolecarboxamide (R04560, EC 2.1.2.3). Catalysed by phosphoribosylaminoimidazolecarboxamide formyltransferase / IMP cyclohydrolase: purH (JX580_05515).
(11) 1-(5'-Phosphoribosyl)-5-formamido-4-imidazolecarboxamide <=> IMP. IMP + H2O <=> 1-(5'-Phosphoribosyl)-5-formamido-4-imidazolecarboxamide (R01127, EC 3.5.4.10). Catalysed by phosphoribosylaminoimidazolecarboxamide formyltransferase / IMP cyclohydrolase: purH.

Valine/isoleucine biosynthesis, pyruvate => valine / 2-oxobutanoate => isoleucine (module M00019, complete in this genome)
(1) Pyruvate <=> (S)-2-Acetolactate. (S)-2-Acetolactate + CO2 <=> 2 Pyruvate (R00226, EC 2.2.1.6). Catalysed by acetolactate synthase I/II/III large subunit: JX580_07545, JX580_09030, JX580_11640; acetolactate synthase I/III small subunit: ilvN (JX580_09035).
(2) (S)-2-Acetolactate <=> 3-Hydroxy-3-methyl-2-oxobutanoic acid (R05071, EC 1.1.1.86). Catalysed by ketol-acid reductoisomerase: ilvC (JX580_09040).
(3) 3-Hydroxy-3-methyl-2-oxobutanoic acid => (R)-2,3-Dihydroxy-3-methylbutanoate. (R)-2,3-Dihydroxy-3-methylbutanoate + NADP+ <=> 3-Hydroxy-3-methyl-2-oxobutanoic acid + NADPH + H+ (R04440, EC 1.1.1.86). Catalysed by ketol-acid reductoisomerase: ilvC.
* Alternative to steps 2-3: (S)-2-Acetolactate => (R)-2,3-Dihydroxy-3-methylbutanoate. (R)-2,3-Dihydroxy-3-methylbutanoate + NADP+ <=> (S)-2-Acetolactate + NADPH + H+ (R04439, EC 1.1.1.86). Catalysed by ketol-acid reductoisomerase: ilvC.
(4) (R)-2,3-Dihydroxy-3-methylbutanoate <=> 3-Methyl-2-oxobutanoic acid. (R)-2,3-Dihydroxy-3-methylbutanoate <=> 3-Methyl-2-oxobutanoic acid + H2O (R04441, EC 4.2.1.9). Catalysed by dihydroxy-acid dehydratase: ilvD (JX580_09185).
(5) 3-Methyl-2-oxobutanoic acid <=> L-Valine. L-Valine + 2-Oxoglutarate <=> 3-Methyl-2-oxobutanoic acid + L-Glutamate (R01214, EC 2.6.1.42). Catalysed by branched-chain amino acid aminotransferase: JX580_01975.
(6) New starting compound: 2-Oxobutanoate <=> (S)-2-Aceto-2-hydroxybutanoate. Pyruvate + 2-Oxobutanoate <=> (S)-2-Aceto-2-hydroxybutanoate + CO2 (R08648, EC 2.2.1.6). Catalysed by acetolactate synthase I/II/III large subunit: JX580_07545, JX580_09030, JX580_11640; acetolactate synthase I/III small subunit: ilvN.
(7) (S)-2-Aceto-2-hydroxybutanoate <=> (R)-3-Hydroxy-3-methyl-2-oxopentanoate (R05069, EC 1.1.1.86). Catalysed by ketol-acid reductoisomerase: ilvC.
(8) (R)-3-Hydroxy-3-methyl-2-oxopentanoate => (R)-2,3-Dihydroxy-3-methylpentanoate. (R)-2,3-Dihydroxy-3-methylpentanoate + NADP+ <=> (R)-3-Hydroxy-3-methyl-2-oxopentanoate + NADPH + H+ (R05068, EC 1.1.1.86). Catalysed by ketol-acid reductoisomerase: ilvC.
(9) (R)-2,3-Dihydroxy-3-methylpentanoate <=> (S)-3-Methyl-2-oxopentanoic acid. (R)-2,3-Dihydroxy-3-methylpentanoate <=> (S)-3-Methyl-2-oxopentanoic acid + H2O (R05070, EC 4.2.1.9). Catalysed by dihydroxy-acid dehydratase: ilvD.
(10) (S)-3-Methyl-2-oxopentanoic acid <=> L-Isoleucine. L-Isoleucine + 2-Oxoglutarate <=> (S)-3-Methyl-2-oxopentanoic acid + L-Glutamate (R02199, EC 2.6.1.42). Catalysed by branched-chain amino acid aminotransferase: JX580_01975.

Heme biosynthesis, plants and bacteria, glutamate => heme (module M00121, complete in this genome)
(1) L-Glutamate <=> L-Glutamyl-tRNA(Glu). tRNA(Glu) + L-Glutamate + ATP <=> L-Glutamyl-tRNA(Glu) + Diphosphate + AMP (R05578, EC 6.1.1.17). Catalysed by glutamyl-tRNA synthetase: gltX (JX580_05390).
(2) L-Glutamyl-tRNA(Glu) <=> (S)-4-Amino-5-oxopentanoate. L-Glutamyl-tRNA(Glu) + NADPH + H+ <=> (S)-4-Amino-5-oxopentanoate + tRNA(Glu) + NADP+ (R04109, EC 1.2.1.70). Catalysed by glutamyl-tRNA reductase: JX580_06320.
(3) (S)-4-Amino-5-oxopentanoate <=> 5-Aminolevulinate. 5-Aminolevulinate <=> (S)-4-Amino-5-oxopentanoate (R02272, EC 5.4.3.8). Catalysed by glutamate-1-semialdehyde 2,1-aminomutase: hemL (JX580_01940).
(4) 5-Aminolevulinate <=> Porphobilinogen. 2 5-Aminolevulinate <=> Porphobilinogen + 2 H2O (R00036, EC 4.2.1.24). Catalysed by porphobilinogen synthase: hemB (JX580_10670).
(5) Porphobilinogen <=> Hydroxymethylbilane. 4 Porphobilinogen + H2O <=> Hydroxymethylbilane + 4 Ammonia (R00084, EC 2.5.1.61). Catalysed by hydroxymethylbilane synthase: hemC (JX580_11755).
(6) Hydroxymethylbilane <=> Uroporphyrinogen III. Hydroxymethylbilane <=> Uroporphyrinogen III + H2O (R03165, EC 4.2.1.75). Catalysed by uroporphyrinogen-III synthase: JX580_11760.
(7) Uroporphyrinogen III <=> Coproporphyrinogen III. Uroporphyrinogen III <=> Coproporphyrinogen III + 4 CO2 (R03197, EC 4.1.1.37). Catalysed by uroporphyrinogen decarboxylase: hemE (JX580_00180).
(8) Coproporphyrinogen III <=> Protoporphyrinogen IX. Coproporphyrinogen III + Oxygen <=> Protoporphyrinogen IX + 2 CO2 + 2 H2O (R03220, EC 1.3.3.3). Catalysed by coproporphyrinogen III oxidase: hemF (JX580_11670). Alternatively: Coproporphyrinogen III + 2 S-Adenosyl-L-methionine <=> Protoporphyrinogen IX + 2 CO2 + 2 L-Methionine + 2 5'-Deoxyadenosine (R06895, EC 1.3.98.3). Catalysed by oxygen-independent coproporphyrinogen III oxidase: hemN (JX580_06350).
(9) Protoporphyrinogen IX <=> Protoporphyrin. Protoporphyrinogen IX + 3 Acceptor <=> Protoporphyrin + 3 Reduced acceptor (R12605, EC 1.3.99.-). Catalysed by protoporphyrinogen IX oxidase: JX580_06085.
(10) Protoporphyrin <=> Heme. Protoporphyrin + Fe2+ <=> Heme + 2 H+ (R00310, EC 4.98.1.1). Catalysed by protoporphyrin/coproporphyrin ferrochelatase: JX580_08895.

Histidine biosynthesis, PRPP => histidine (module M00026, complete in this genome)
(1) 5-Phospho-alpha-D-ribose 1-diphosphate <=> 1-(5-Phospho-D-ribosyl)-ATP. 1-(5-Phospho-D-ribosyl)-ATP + Diphosphate <=> ATP + 5-Phospho-alpha-D-ribose 1-diphosphate (R01071, EC 2.4.2.17). Catalysed by ATP phosphoribosyltransferase: JX580_03310; ATP phosphoribosyltransferase regulatory subunit: JX580_08230.
(2) 1-(5-Phospho-D-ribosyl)-ATP <=> Phosphoribosyl-AMP. 1-(5-Phospho-D-ribosyl)-ATP + H2O <=> Phosphoribosyl-AMP + Diphosphate (R04035, EC 3.6.1.31). Catalysed by phosphoribosyl-ATP pyrophosphohydrolase: JX580_10440.
(3) Phosphoribosyl-AMP <=> 5-(5-Phospho-D-ribosylaminoformimino)-1-(5-phosphoribosyl)-imidazole-4-carboxamide. Phosphoribosyl-AMP + H2O <=> 5-(5-Phospho-D-ribosylaminoformimino)-1-(5-phosphoribosyl)-imidazole-4-carboxamide (R04037, EC 3.5.4.19). Catalysed by phosphoribosyl-AMP cyclohydrolase: hisI (JX580_00780).
(4) 5-(5-Phospho-D-ribosylaminoformimino)-1-(5-phosphoribosyl)-imidazole-4-carboxamide <=> N-(5'-Phospho-D-1'-ribulosylformimino)-5-amino-1-(5''-phospho-D-ribosyl)-4-imidazolecarboxamide (R04640, EC 5.3.1.16). Catalysed by phosphoribosylformimino-5-aminoimidazole carboxamide ribotide isomerase: hisA (JX580_10430).
(5) N-(5'-Phospho-D-1'-ribulosylformimino)-5-amino-1-(5''-phospho-D-ribosyl)-4-imidazolecarboxamide <=> D-erythro-1-(Imidazol-4-yl)glycerol 3-phosphate. N-(5'-Phospho-D-1'-ribulosylformimino)-5-amino-1-(5''-phospho-D-ribosyl)-4-imidazolecarboxamide + L-Glutamine <=> D-erythro-1-(Imidazol-4-yl)glycerol 3-phosphate + 1-(5'-Phosphoribosyl)-5-amino-4-imidazolecarboxamide + L-Glutamate (R04558, EC 4.3.2.10). Catalysed by imidazole glycerol-phosphate synthase subunit HisF: hisF (JX580_10435); imidazole glycerol-phosphate synthase subunit HisH: hisH (JX580_10425).
(6) D-erythro-1-(Imidazol-4-yl)glycerol 3-phosphate <=> 3-(Imidazol-4-yl)-2-oxopropyl phosphate. D-erythro-1-(Imidazol-4-yl)glycerol 3-phosphate <=> 3-(Imidazol-4-yl)-2-oxopropyl phosphate + H2O (R03457, EC 4.2.1.19). Catalysed by imidazoleglycerol-phosphate dehydratase: hisB (JX580_10420).
(7) 3-(Imidazol-4-yl)-2-oxopropyl phosphate <=> L-Histidinol phosphate. L-Histidinol phosphate + 2-Oxoglutarate <=> 3-(Imidazol-4-yl)-2-oxopropyl phosphate + L-Glutamate (R03243, EC 2.6.1.9). Catalysed by histidinol-phosphate aminotransferase: JX580_03320, JX580_04265.
(8) L-Histidinol phosphate <=> L-Histidinol. L-Histidinol phosphate + H2O <=> L-Histidinol + Orthophosphate (R03013, EC 3.1.3.15). Catalysed by histidinol-phosphatase: JX580_07090.
(9) L-Histidinol <=> L-Histidinal. L-Histidinol + NAD+ <=> L-Histidinal + NADH + H+ (R03012, EC 1.1.1.23). Catalysed by histidinol dehydrogenase: hisD (JX580_03315).
(10) L-Histidinal <=> L-Histidine. L-Histidinal + H2O + NAD+ <=> L-Histidine + NADH + H+ (R01163, EC 1.1.1.23). Catalysed by histidinol dehydrogenase: hisD.

Glycolysis (Embden-Meyerhof pathway), glucose => pyruvate (module M00001, complete in this genome)
(1) alpha-D-Glucose <=> alpha-D-Glucose 6-phosphate. ATP + alpha-D-Glucose <=> ADP + alpha-D-Glucose 6-phosphate (R01786, EC 2.7.1.2). Catalysed by glucokinase: JX580_07815.
(2) alpha-D-Glucose 6-phosphate <=> D-Fructose 6-phosphate (R13199, EC 5.3.1.9). Catalysed by glucose-6-phosphate isomerase: pgi (JX580_09140).
(3) D-Fructose 6-phosphate <=> D-Fructose 1,6-bisphosphate. ATP + D-Fructose 6-phosphate <=> ADP + D-Fructose 1,6-bisphosphate (R00756, EC 2.7.1.11). Catalysed by ATP-dependent phosphofructokinase / diphosphate-dependent phosphofructokinase: JX580_02005.
(4) D-Fructose 1,6-bisphosphate <=> Glycerone phosphate + D-Glyceraldehyde 3-phosphate (R01068, EC 4.1.2.13). Catalysed by fructose-bisphosphate aldolase, class II: JX580_00685.
(5) Glycerone phosphate <=> D-Glyceraldehyde 3-phosphate. D-Glyceraldehyde 3-phosphate <=> Glycerone phosphate (R01015, EC 5.3.1.1). Catalysed by triosephosphate isomerase (TIM): JX580_02890.
(6) D-Glyceraldehyde 3-phosphate <=> 3-Phospho-D-glyceroyl phosphate. D-Glyceraldehyde 3-phosphate + Orthophosphate + NAD+ <=> 3-Phospho-D-glyceroyl phosphate + NADH + H+ (R01061, EC 1.2.1.12). Catalysed by glyceraldehyde 3-phosphate dehydrogenase (phosphorylating): gap (JX580_00670).
(7) 3-Phospho-D-glyceroyl phosphate <=> 3-Phospho-D-glycerate. ATP + 3-Phospho-D-glycerate <=> ADP + 3-Phospho-D-glyceroyl phosphate (R01512, EC 2.7.2.3). Catalysed by phosphoglycerate kinase: JX580_00675.
(8) 3-Phospho-D-glycerate <=> 2-Phospho-D-glycerate. 2-Phospho-D-glycerate <=> 3-Phospho-D-glycerate (R01518, EC 5.4.2.12). Catalysed by 2,3-bisphosphoglycerate-independent phosphoglycerate mutase: JX580_01085.
(9) 2-Phospho-D-glycerate <=> Phosphoenolpyruvate. 2-Phospho-D-glycerate <=> Phosphoenolpyruvate + H2O (R00658, EC 4.2.1.11). Catalysed by enolase 1/2/3: eno (JX580_05835).
(10) Phosphoenolpyruvate <=> Pyruvate. ATP + Pyruvate <=> ADP + Phosphoenolpyruvate (R00200, EC 2.7.1.40). Catalysed by pyruvate kinase: pyk (JX580_00680), JX580_04420.

Lysine biosynthesis, succinyl-DAP pathway, aspartate => lysine (module M00016, complete in this genome)
(1) L-Aspartate <=> 4-Phospho-L-aspartate. ATP + L-Aspartate <=> ADP + 4-Phospho-L-aspartate (R00480, EC 2.7.2.4). Catalysed by aspartate kinase: JX580_07760.
(2) 4-Phospho-L-aspartate <=> L-Aspartate 4-semialdehyde. L-Aspartate 4-semialdehyde + Orthophosphate + NADP+ <=> 4-Phospho-L-aspartate + NADPH + H+ (R02291, EC 1.2.1.11). Catalysed by aspartate-semialdehyde dehydrogenase: JX580_02815.
(3) L-Aspartate 4-semialdehyde <=> (2S,4S)-4-Hydroxy-2,3,4,5-tetrahydrodipicolinate. L-Aspartate 4-semialdehyde + Pyruvate <=> (2S,4S)-4-Hydroxy-2,3,4,5-tetrahydrodipicolinate + H2O (R10147, EC 4.3.3.7). Catalysed by 4-hydroxy-tetrahydrodipicolinate synthase: JX580_04735.
(4) (2S,4S)-4-Hydroxy-2,3,4,5-tetrahydrodipicolinate <=> 2,3,4,5-Tetrahydrodipicolinate. 2,3,4,5-Tetrahydrodipicolinate + NAD+ + H2O <=> (2S,4S)-4-Hydroxy-2,3,4,5-tetrahydrodipicolinate + NADH + H+ (R04198, EC 1.17.1.8). Catalysed by 4-hydroxy-tetrahydrodipicolinate reductase: dapB (JX580_06440). Alternatively: 2,3,4,5-Tetrahydrodipicolinate + NADP+ + H2O <=> (2S,4S)-4-Hydroxy-2,3,4,5-tetrahydrodipicolinate + NADPH + H+ (R04199, EC 1.17.1.8). Catalysed by 4-hydroxy-tetrahydrodipicolinate reductase: dapB.
(5) 2,3,4,5-Tetrahydrodipicolinate <=> N-Succinyl-2-L-amino-6-oxoheptanedioate. Succinyl-CoA + 2,3,4,5-Tetrahydrodipicolinate + H2O <=> CoA + N-Succinyl-2-L-amino-6-oxoheptanedioate (R04365, EC 2.3.1.117). Catalysed by 2,3,4,5-tetrahydropyridine-2,6-dicarboxylate N-succinyltransferase: dapD (JX580_06720).
(6) N-Succinyl-2-L-amino-6-oxoheptanedioate <=> N-Succinyl-LL-2,6-diaminoheptanedioate. N-Succinyl-LL-2,6-diaminoheptanedioate + 2-Oxoglutarate <=> N-Succinyl-2-L-amino-6-oxoheptanedioate + L-Glutamate (R04475, EC 2.6.1.17). Catalysed by acetylornithine/N-succinyldiaminopimelate aminotransferase: JX580_01970.
(7) N-Succinyl-LL-2,6-diaminoheptanedioate <=> LL-2,6-Diaminoheptanedioate. N-Succinyl-LL-2,6-diaminoheptanedioate + H2O <=> Succinate + LL-2,6-Diaminoheptanedioate (R02734, EC 3.5.1.18). Catalysed by succinyl-diaminopimelate desuccinylase: dapE (JX580_06730).
(8) LL-2,6-Diaminoheptanedioate <=> meso-2,6-Diaminoheptanedioate (R02735, EC 5.1.1.7). Catalysed by diaminopimelate epimerase: dapF (JX580_02565).
(9) meso-2,6-Diaminoheptanedioate <=> L-Lysine. meso-2,6-Diaminoheptanedioate <=> L-Lysine + CO2 (R00451, EC 4.1.1.20). Catalysed by diaminopimelate decarboxylase: lysA (JX580_09975).

Cobalamin biosynthesis, cobyrinate a,c-diamide => cobalamin (module M00122, complete in this genome)
(1) Cob(II)yrinate a,c diamide <=> Adenosyl cobyrinate a,c diamide. 2 ATP + 2 Cob(II)yrinate a,c diamide + [Reduced NADPH---hemoprotein reductase] <=> 2 Triphosphate + 2 Adenosyl cobyrinate a,c diamide + [Oxidized NADPH---hemoprotein reductase] (R12184, EC 2.5.1.17). Catalysed by cob(I)alamin adenosyltransferase: cobO (JX580_07710).
(2) Adenosyl cobyrinate a,c diamide <=> Adenosyl cobyrinate hexaamide. Adenosyl cobyrinate a,c diamide + 4 L-Glutamine + 4 ATP + 4 H2O <=> Adenosyl cobyrinate hexaamide + 4 L-Glutamate + 4 Orthophosphate + 4 ADP (R05225, EC 6.3.5.10). Catalysed by adenosylcobyric acid synthase: JX580_07645.
(3) Adenosyl cobyrinate hexaamide <=> Adenosyl cobinamide. ATP + Adenosyl cobyrinate hexaamide + (R)-1-Aminopropan-2-ol <=> ADP + Orthophosphate + Adenosyl cobinamide (R07302, EC 6.3.1.10). Catalysed by adenosylcobinamide-phosphate synthase: cobD (JX580_07720).
(4) Adenosyl cobinamide <=> Adenosyl cobinamide phosphate. Adenosyl cobinamide + ATP <=> Adenosyl cobinamide phosphate + ADP (R05221, EC 2.7.1.156). Catalysed by adenosylcobinamide kinase / adenosylcobinamide-phosphate guanylyltransferase: cobU (JX580_07750). Alternatively: Adenosyl cobinamide + GTP <=> Adenosyl cobinamide phosphate + GDP (R06558, EC 2.7.1.156). Catalysed by adenosylcobinamide kinase / adenosylcobinamide-phosphate guanylyltransferase: cobU.
* Alternative to steps 3-4: Adenosyl cobyrinate hexaamide <=> Adenosyl cobinamide phosphate. Adenosyl cobyrinate hexaamide + D-1-Aminopropan-2-ol O-phosphate + ATP <=> Adenosyl cobinamide phosphate + ADP + Orthophosphate (R06529, EC 6.3.1.10). Catalysed by adenosylcobinamide-phosphate synthase: cobD.
(5) Adenosyl cobinamide phosphate <=> Adenosine-GDP-cobinamide. Adenosyl cobinamide phosphate + GTP <=> Adenosine-GDP-cobinamide + Diphosphate (R05222, EC 2.7.7.62). Catalysed by adenosylcobinamide kinase / adenosylcobinamide-phosphate guanylyltransferase: cobU.
(6) New starting compound: Dimethylbenzimidazole <=> N1-(5-Phospho-alpha-D-ribosyl)-5,6-dimethylbenzimidazole. Nicotinate D-ribonucleotide + Dimethylbenzimidazole <=> Nicotinate + N1-(5-Phospho-alpha-D-ribosyl)-5,6-dimethylbenzimidazole + H+ (R04148, EC 2.4.2.21). Catalysed by nicotinate-nucleotide--dimethylbenzimidazole phosphoribosyltransferase: cobT (JX580_07745).
(7) N1-(5-Phospho-alpha-D-ribosyl)-5,6-dimethylbenzimidazole <=> alpha-Ribazole. N1-(5-Phospho-alpha-D-ribosyl)-5,6-dimethylbenzimidazole + H2O <=> alpha-Ribazole + Orthophosphate (R04594, EC 3.1.3.73). Catalysed by alpha-ribazole phosphatase: JX580_07735.
(8) Adenosine-GDP-cobinamide + alpha-Ribazole <=> Cobamide coenzyme. Cobamide coenzyme + GMP <=> Adenosine-GDP-cobinamide + alpha-Ribazole (R05223, EC 2.7.8.26). Catalysed by adenosylcobinamide-GDP ribazoletransferase: cobS (JX580_07730).

Pimeloyl-ACP biosynthesis, BioC-BioH pathway, malonyl-ACP => pimeloyl-ACP (module M00572, complete in this genome)
(1) Malonyl-[acyl-carrier protein] <=> Malonyl-[acp] methyl ester. S-Adenosyl-L-methionine + Malonyl-[acyl-carrier protein] <=> S-Adenosyl-L-homocysteine + Malonyl-[acp] methyl ester (R09543, EC 2.1.1.197). Catalysed by malonyl-CoA O-methyltransferase: bioC (JX580_10485).
(2) Malonyl-[acp] methyl ester <=> 3-Ketoglutaryl-[acp] methyl ester. Malonyl-[acp] methyl ester + Malonyl-[acyl-carrier protein] <=> 3-Ketoglutaryl-[acp] methyl ester + CO2 + Acyl-carrier protein (R10115, EC 2.3.1.179, 2.3.1.41). Catalysed by 3-oxoacyl-[acyl-carrier-protein] synthase I: fabB; 3-oxoacyl-[acyl-carrier-protein] synthase II: fabF.
(3) 3-Ketoglutaryl-[acp] methyl ester <=> 3-Hydroxyglutaryl-[acp] methyl ester. 3-Ketoglutaryl-[acp] methyl ester + NADPH + H+ <=> 3-Hydroxyglutaryl-[acp] methyl ester + NADP+ (R10116, EC 1.1.1.100). Catalysed by 3-oxoacyl-[acyl-carrier protein] reductase: fabG.
(4) 3-Hydroxyglutaryl-[acp] methyl ester <=> Enoylglutaryl-[acp] methyl ester. 3-Hydroxyglutaryl-[acp] methyl ester <=> Enoylglutaryl-[acp] methyl ester + H2O (R10117, EC 4.2.1.59). Catalysed by 3-hydroxyacyl-[acyl-carrier-protein] dehydratase: fabZ.
(5) Enoylglutaryl-[acp] methyl ester <=> Glutaryl-[acp] methyl ester. Enoylglutaryl-[acp] methyl ester + NADPH + H+ <=> Glutaryl-[acp] methyl ester + NADP+ (R10118, EC 1.3.1.10). Catalysed by enoyl-[acyl-carrier protein] reductase I: JX580_04115.
(6) Glutaryl-[acp] methyl ester <=> 3-Ketopimeloyl-[acp] methyl ester. Glutaryl-[acp] methyl ester + Malonyl-[acyl-carrier protein] <=> 3-Ketopimeloyl-[acp] methyl ester + CO2 + Acyl-carrier protein (R10119, EC 2.3.1.179, 2.3.1.41). Catalysed by 3-oxoacyl-[acyl-carrier-protein] synthase I: fabB; 3-oxoacyl-[acyl-carrier-protein] synthase II: fabF.
(7) 3-Ketopimeloyl-[acp] methyl ester <=> 3-Hydroxypimeloyl-[acp] methyl ester. 3-Ketopimeloyl-[acp] methyl ester + NADPH + H+ <=> 3-Hydroxypimeloyl-[acp] methyl ester + NADP+ (R10120, EC 1.1.1.100). Catalysed by 3-oxoacyl-[acyl-carrier protein] reductase: fabG.
(8) 3-Hydroxypimeloyl-[acp] methyl ester <=> Enoylpimeloyl-[acp] methyl ester. 3-Hydroxypimeloyl-[acp] methyl ester <=> Enoylpimeloyl-[acp] methyl ester + H2O (R10121, EC 4.2.1.59). Catalysed by 3-hydroxyacyl-[acyl-carrier-protein] dehydratase: fabZ.
(9) Enoylpimeloyl-[acp] methyl ester <=> Pimeloyl-[acyl-carrier protein] methyl ester. Enoylpimeloyl-[acp] methyl ester + NADPH + H+ <=> Pimeloyl-[acyl-carrier protein] methyl ester + NADP+ (R10122, EC 1.3.1.10). Catalysed by enoyl-[acyl-carrier protein] reductase I: JX580_04115.
(10) Pimeloyl-[acyl-carrier protein] methyl ester <=> Pimeloyl-[acyl-carrier protein]. Pimeloyl-[acyl-carrier protein] methyl ester + H2O <=> Pimeloyl-[acyl-carrier protein] + Methanol (R09725, EC 3.1.1.85). Catalysed by pimeloyl-[acyl-carrier protein] methyl ester esterase: bioH (JX580_10490).

Deoxyribonucleotide biosynthesis, ADP/GDP/CDP/UDP => dATP/dGTP/dCTP/dUTP (module M00053, complete in this genome)
(1) ADP <=> dADP. dADP + Thioredoxin disulfide + H2O <=> Thioredoxin + ADP (R02017, EC 1.17.4.1). Catalysed by ribonucleoside-diphosphate reductase alpha chain: nrdA (JX580_03210); ribonucleoside-diphosphate reductase beta chain: nrdB (JX580_03205).
(2) dADP <=> dATP. ATP + dADP <=> ADP + dATP (R01137, EC 2.7.4.6). Catalysed by nucleoside-diphosphate kinase: ndk (JX580_09085).
